Reactions with no subsystem in an organism or community that the file does not name (part 1 of 2)
Subsystem of Oxford Tomato Core Model (rtsantos3/RiceMM), a genome-scale metabolic model of an organism or community that the file does not name. It holds 332 reactions.

- X_Ca [pool] <-> CAII [extracellular]. Ca_tx, no gene assigned.
- H+ [extracellular] + CAII [extracellular] -> H+ [cytoplasm] + CAII [cytoplasm]. Ca_ec, no gene assigned.
- CAII [cytoplasm] + 3 H+ [vacuole] -> 3 H+ [cytoplasm] + CAII [vacuole]. CA2_rev_vc, no gene assigned.
- CAII [vacuole] -> Ca [biomass]. Ca_biomass, no gene assigned.
- 0.0787758 pHIS [biomass] + 0.164931 pILE [biomass] + 0.206566 pTHR [biomass] + 0.248709 pARG [biomass] + 0.244231 pASN [biomass] + 1.8 K [biomass] + 0.29439 pGLU [biomass] + 0.237379 pPHE [biomass] + 0.29439 pGLN [biomass] + 0.165404 pTYR [biomass] + 0.108684 pMET [biomass] + 0.244231 pASP [biomass] + 0.312042 pVAL [biomass] + 0.256442 pLYS [biomass] + 0.364526 pSER [biomass] + 0.206566 pGLY [biomass] + 0.45611 pALA [biomass] + 0.359404 pLEU [biomass] + 0.88 Ca [biomass] + 0.58 Mg [biomass] -> X_Biomass [pool]. Biomass_tx, no gene assigned.
- H2O [peroxisome] <-> H2O [cytoplasm]. H2O_xc, no gene assigned.
- X_O2 [pool] <-> OXYGEN-MOLECULE [extracellular]. O2_tx, no gene assigned.
- OXYGEN-MOLECULE [extracellular] <-> OXYGEN-MOLECULE [cytoplasm]. O2_ec, no gene assigned.
- 4 H+ + OXYGEN-MOLECULE + 4 FeII -> 2 H2O + 4 FeIII in the cytoplasm. RXN0-1483:Ferroxidase (EC 1.16.3.1), no gene assigned.
- OXYGEN-MOLECULE [peroxisome] <-> OXYGEN-MOLECULE [cytoplasm]. O2_xc, no gene assigned.
- 2 FeII + 2 OXYGEN-MOLECULE -> 2 FeIII + 2 SUPER-OXIDE in the cytoplasm. RXN_12541_c, no gene assigned.
- H+ + NADH + OXYGEN-MOLECULE -> HYDROGEN-PEROXIDE + NAD in the cytoplasm. RXN_10745_NAD_c, no gene assigned.
- NADPH + 0.5 OXYGEN-MOLECULE + H+ -> NADP + H2O in the cytoplasm. NADPHoxc_tx, no gene assigned.
- OXYGEN-MOLECULE [mitochondrion] <-> OXYGEN-MOLECULE [cytoplasm]. O2_mc, no gene assigned.
- OXYGEN-MOLECULE [plastid] <-> OXYGEN-MOLECULE [cytoplasm]. O2_pc, no gene assigned.
- Dodecanoyl_ACPs + MALONYL-COA + H+ -> 3 oxo myristoyl ACPs + CO-A + CARBON-DIOXIDE in the plastid. RXN-9653:3-oxoacyl-[acyl-carrier protein] synthase (EC 2.3.1.41), no gene assigned.
- CARBON-DIOXIDE [plastid] <-> CARBON-DIOXIDE [cytoplasm]. CO2_pc, no gene assigned.
- CARBON-DIOXIDE [extracellular] <-> CARBON-DIOXIDE [cytoplasm]. CO2_ec, no gene assigned.
- CARBON-DIOXIDE [mitochondrion] <-> CARBON-DIOXIDE [cytoplasm]. CO2_mc, no gene assigned.
- CO-A + 0.9 ATP + Acetate + 0.1 aATP -> 0.45 bPPI + 0.55 H+ + AMP + ACETYL-COA + 0.55 PPi in the plastid. ACETATE_COA_LIGASE_RXN_p, no gene assigned.
- H2O + 0.45 bPPI + 0.55 PPi -> 0.55 H+ + 2 Pi in the plastid. INORGPYROPHOSPHAT-RXN:Inorganic pyrophosphatase (EC 3.6.1.1), no gene assigned.
- N-5-PHOSPHORIBOSYL-ANTHRANILATE_p + 0.55 PPi + 0.45 bPPI + 0.65 H+ <-> Anthranilate + 0.8 PRPP + 0.2 aPRPP in the plastid. PRTRANS-RXN_p, no gene assigned.
- Chorismate + L-Glutamine <-> Anthranilate + L-Glutamate + Pyruvate + H+ in the plastid. ANTHRANSYN-RXN_p, no gene assigned.
- L-Malate [cytoplasm] + L-Glutamate [plastid] <-> L-Malate [plastid] + L-Glutamate [cytoplasm]. GLT_MAL_pc, no gene assigned.
- L-Glutamate [peroxisome] <-> L-Glutamate [cytoplasm]. GLT_xc, no gene assigned.
- L-Glutamate [cytoplasm] + L-ASPARTATE [mitochondrion] <-> L-ASPARTATE [cytoplasm] + L-Glutamate [mitochondrion]. L_ASPARTATE_GLU_mc, no gene assigned.
- L-Glutamate [cytoplasm] + L-Proline [mitochondrion] <-> L-Proline [cytoplasm] + L-Glutamate [mitochondrion]. PRO_GLU_mc, no gene assigned.
- L-Glutamate [cytoplasm] + L-Glutamine [mitochondrion] <-> L-Glutamate [mitochondrion] + L-Glutamine [cytoplasm]. GLN_GLU_mc, no gene assigned.
- 0.0240792 L-Glutamine [cytoplasm] + 0.00150495 L-Asparagine [cytoplasm] + 0.00174257 L-Isoleucine [cytoplasm] + 0.00388119 L-ALPHA-ALANINE [cytoplasm] + 0.0124356 L-Glutamate [cytoplasm] + 0.00277228 L-Valine [cytoplasm] + 0.000712871 Glycine [cytoplasm] + 0.00689109 L-Threonine [cytoplasm] + 0.00229703 4-AMINO-BUTYRATE [cytoplasm] + 0.00221782 L-Lysine [cytoplasm] + 0.0039604 L-Serine [cytoplasm] + 0.00205941 L-Leucine [cytoplasm] + 0.732673 sSUCROSE [biomass] + 0.0060198 L-ASPARTATE [cytoplasm] + 0.0693069 beta-D-Glucose [cytoplasm] + 0.0792079 FRU [cytoplasm] + 0.00570297 L-Phenylalanine [cytoplasm] + 0.00041867 L-Arginine [cytoplasm] + 0.00041867 L-Histidine [cytoplasm] + 0.00041867 L-Cysteine [cytoplasm] + 0.00041867 L-Proline [cytoplasm] + 0.00041867 L-Methionine [cytoplasm] + 0.00041867 L-Tyrosine [cytoplasm] + 0.00041867 TRYPTOPHAN_c [cytoplasm] + 0.960396 H+ [extracellular] -> X Phloem contribution [pool] + 0.960396 H+ [cytoplasm]. Phloem output, no gene assigned.
- L-Glutamine [plastid] + L-Glutamate [cytoplasm] <-> L-Glutamate [plastid] + L-Glutamine [cytoplasm]. GLN_GLU_pc, no gene assigned.
- L-Glutamine [cytoplasm] -> sGLN [biomass]. sGLN_biomass, no gene assigned.
- H+ [vacuole] + L-Glutamine [cytoplasm] -> H+ [cytoplasm] + L-Glutamine [vacuole]. GLN_PROTON_vc, no gene assigned.
- L-Glutamine [vacuole] + H+ [vacuole] -> L-Glutamine [cytoplasm] + H+ [cytoplasm]. GLN_PROTON_rev_vc, no gene assigned.
- L-Proline [mitochondrion] <-> L-Proline [cytoplasm]. PRO_mc, no gene assigned.
- L-Proline [cytoplasm] + H+ [vacuole] -> H+ [cytoplasm] + L-Proline [vacuole]. PRO_PROTON_vc, no gene assigned.
- L-Proline [vacuole] + H+ [vacuole] -> H+ [cytoplasm] + L-Proline [cytoplasm]. PRO_PROTON_rev_vc, no gene assigned.
- L-ASPARTATE [peroxisome] <-> L-ASPARTATE [cytoplasm]. L_ASPARTATE_xc, no gene assigned.
- H+ [vacuole] + L-ASPARTATE [cytoplasm] -> L-ASPARTATE [vacuole] + H+ [cytoplasm]. L_ASPARTATE_PROTON_vc, no gene assigned.
- L-ASPARTATE [vacuole] + H+ [vacuole] -> H+ [cytoplasm] + L-ASPARTATE [cytoplasm]. L_ASPARTATE_PROTON_rev_vc, no gene assigned.
- L-ASPARTATE [cytoplasm] -> sASP [biomass]. sASP_biomass, no gene assigned.
- L-ASPARTATE [plastid] <-> L-ASPARTATE [cytoplasm]. L_ASPARTATE_pc, no gene assigned.
- L-Glutamate [cytoplasm] -> sGLU [biomass]. sGLU_biomass, no gene assigned.
- L-Glutamate [cytoplasm] + H+ [vacuole] -> L-Glutamate [vacuole] + H+ [cytoplasm]. GLT_PROTON_vc, no gene assigned.
- L-Glutamate [vacuole] + H+ [vacuole] -> H+ [cytoplasm] + L-Glutamate [cytoplasm]. GLT_PROTON_rev_vc, no gene assigned.
- L-Malate [cytoplasm] + OXALACETIC_ACID [plastid] <-> L-Malate [plastid] + OXALACETIC_ACID [cytoplasm]. OAA_MAL_pc, no gene assigned.
- 2-KETOGLUTARATE [plastid] + L-Malate [cytoplasm] <-> L-Malate [plastid] + 2-KETOGLUTARATE [cytoplasm]. 2KG_MAL_pc, no gene assigned.
- OXALACETIC_ACID [cytoplasm] + 2-KETOGLUTARATE [mitochondrion] <-> 2-KETOGLUTARATE [cytoplasm] + OXALACETIC_ACID [mitochondrion]. 2KG_OAA_mc, no gene assigned.
- H+ [cytoplasm] + 2-KETOGLUTARATE [mitochondrion] + Citrate [cytoplasm] <-> H+ [mitochondrion] + 2-KETOGLUTARATE [cytoplasm] + Citrate [mitochondrion]. 2KG_CIT_mc, no gene assigned.
- 2-KETOGLUTARATE [mitochondrion] + L-Malate [cytoplasm] <-> L-Malate [mitochondrion] + 2-KETOGLUTARATE [cytoplasm]. 2KG_MAL_mc, no gene assigned.
- H+ [cytoplasm] + CIS-ACONITATE [cytoplasm] + 2-KETOGLUTARATE [mitochondrion] <-> 2-KETOGLUTARATE [cytoplasm] + CIS-ACONITATE [mitochondrion] + H+ [mitochondrion]. 2KG_ACONITATE_mc, no gene assigned.
- 2-KETOGLUTARATE [peroxisome] <-> 2-KETOGLUTARATE [cytoplasm]. 2_KETOGLUTARATE_xc, no gene assigned.
- 2-KETOGLUTARATE [mitochondrion] + Succinate [cytoplasm] <-> Succinate [mitochondrion] + 2-KETOGLUTARATE [cytoplasm]. 2KG_SUC_mc, no gene assigned.
- THREO-DS-ISO-CITRATE [cytoplasm] + 2-KETOGLUTARATE [mitochondrion] + H+ [cytoplasm] <-> 2-KETOGLUTARATE [cytoplasm] + THREO-DS-ISO-CITRATE [mitochondrion] + H+ [mitochondrion]. 2KG_ISOCITRATE_mc, no gene assigned.
- OXALACETIC_ACID [mitochondrion] + H+ [cytoplasm] + THREO-DS-ISO-CITRATE [cytoplasm] <-> OXALACETIC_ACID [cytoplasm] + H+ [mitochondrion] + THREO-DS-ISO-CITRATE [mitochondrion]. OAA_ISOCITRATE_mc, no gene assigned.
- 0.3 aPi [cytoplasm] + 0.7 Pi [cytoplasm] + OXALACETIC_ACID [mitochondrion] <-> OXALACETIC_ACID [cytoplasm] + Pi [mitochondrion] + 0.3 H+ [cytoplasm]. OAA_Pi_mc, no gene assigned.
- L-Malate [cytoplasm] + OXALACETIC_ACID [mitochondrion] <-> L-Malate [mitochondrion] + OXALACETIC_ACID [cytoplasm]. OAA_MAL_mc, no gene assigned.
- L-Malate [mitochondrion] + 0.7 Pi [cytoplasm] + 0.3 aPi [cytoplasm] <-> 0.3 H+ [cytoplasm] + L-Malate [cytoplasm] + Pi [mitochondrion]. MAL_Pi_mc, no gene assigned.
- Citrate [cytoplasm] + H+ [cytoplasm] + 0.7 L-Malate [vacuole] + 0.3 aMAL [vacuole] <-> 0.8 H+ [vacuole] + L-Malate [cytoplasm] + 0.5 Citrate [vacuole] + 0.5 aCIT [vacuole]. MAL_CIT_vc, no gene assigned.
- 0.5 Citrate [vacuole] + 0.5 aCIT [vacuole] + 2.5 H+ [vacuole] -> 3 H+ [cytoplasm] + Citrate [cytoplasm]. CIT_PROTON_rev_vc, no gene assigned.
- Citrate [cytoplasm] -> sCIT [biomass]. sCIT_biomass, no gene assigned.
- H+ [cytoplasm] + Citrate [cytoplasm] + OXALACETIC_ACID [mitochondrion] <-> Citrate [mitochondrion] + H+ [mitochondrion] + OXALACETIC_ACID [cytoplasm]. OAA_CIT_mc, no gene assigned.
- H+ [cytoplasm] + Citrate [cytoplasm] + Succinate [mitochondrion] <-> H+ [mitochondrion] + Succinate [cytoplasm] + Citrate [mitochondrion]. SUC_CIT_mc, no gene assigned.
- Citrate [mitochondrion] + THREO-DS-ISO-CITRATE [cytoplasm] <-> THREO-DS-ISO-CITRATE [mitochondrion] + Citrate [cytoplasm]. CIT_ISOCITRATE_mc, no gene assigned.
- 0.5 H+ [vacuole] + Citrate [cytoplasm] -> 0.5 Citrate [vacuole] + 0.5 aCIT [vacuole]. CIT_PROTON_vc, no gene assigned.
- Citrate [peroxisome] <-> Citrate [cytoplasm]. CIT_xc, no gene assigned.
- L-Malate [mitochondrion] + H+ [cytoplasm] + Citrate [cytoplasm] <-> H+ [mitochondrion] + L-Malate [cytoplasm] + Citrate [mitochondrion]. MAL_CIT_mc, no gene assigned.
- Citrate [mitochondrion] + CIS-ACONITATE [cytoplasm] <-> CIS-ACONITATE [mitochondrion] + Citrate [cytoplasm]. CIT_ACONITATE_mc, no gene assigned.
- OXALACETIC_ACID [mitochondrion] + H+ [cytoplasm] + CIS-ACONITATE [cytoplasm] <-> OXALACETIC_ACID [cytoplasm] + CIS-ACONITATE [mitochondrion] + H+ [mitochondrion]. OAA_ACONITATE_mc, no gene assigned.
- H+ [cytoplasm] + L-Malate [mitochondrion] + CIS-ACONITATE [cytoplasm] <-> CIS-ACONITATE [mitochondrion] + L-Malate [cytoplasm] + H+ [mitochondrion]. MAL_ACONITATE_mc, no gene assigned.
- CIS-ACONITATE [cytoplasm] + H+ [cytoplasm] + Succinate [mitochondrion] <-> Succinate [cytoplasm] + CIS-ACONITATE [mitochondrion] + H+ [mitochondrion]. SUC_ACONITATE_mc, no gene assigned.
- CIS-ACONITATE [cytoplasm] + THREO-DS-ISO-CITRATE [mitochondrion] <-> CIS-ACONITATE [mitochondrion] + THREO-DS-ISO-CITRATE [cytoplasm]. ISOCITRATE_ACONITATE_mc, no gene assigned.
- L-Malate [mitochondrion] + THREO-DS-ISO-CITRATE [cytoplasm] + H+ [cytoplasm] <-> THREO-DS-ISO-CITRATE [mitochondrion] + H+ [mitochondrion] + L-Malate [cytoplasm]. MAL_ISOCITRATE_mc, no gene assigned.
- L-Malate [mitochondrion] + Sulfate [cytoplasm] <-> L-Malate [cytoplasm] + Sulfate [mitochondrion]. MAL_SO4_mc, no gene assigned.
- L-Malate [peroxisome] <-> L-Malate [cytoplasm]. MAL_xc, no gene assigned.
- L-Malate [cytoplasm] -> sMAL [biomass]. sMAL_biomass, no gene assigned.
- L-Malate [cytoplasm] + 0.3 H+ [vacuole] -> 0.7 L-Malate [vacuole] + 0.3 aMAL [vacuole]. MAL_PROTON_vc, no gene assigned.
- 0.7 L-Malate [vacuole] + 1.7 H+ [vacuole] + 0.3 aMAL [vacuole] -> 2 H+ [cytoplasm] + L-Malate [cytoplasm]. MAL_PROTON_rev_vc, no gene assigned.
- L-Malate [mitochondrion] + Succinate [cytoplasm] <-> Succinate [mitochondrion] + L-Malate [cytoplasm]. MAL_SUC_mc, no gene assigned.
- THREO-DS-ISO-CITRATE [cytoplasm] + Succinate [mitochondrion] + H+ [cytoplasm] <-> H+ [mitochondrion] + THREO-DS-ISO-CITRATE [mitochondrion] + Succinate [cytoplasm]. SUC_ISOCITRATE_mc, no gene assigned.
- Succinate [peroxisome] <-> Succinate [cytoplasm]. SUC_xc, no gene assigned.
- 0.7 Pi [cytoplasm] + 0.3 aPi [cytoplasm] + Succinate [mitochondrion] <-> Succinate [cytoplasm] + Pi [mitochondrion] + 0.3 H+ [cytoplasm]. SUC_Pi_mc, no gene assigned.
- Fumarate [cytoplasm] + Succinate [mitochondrion] <-> Succinate [cytoplasm] + Fumarate [mitochondrion]. SUC_FUM_mc, no gene assigned.
- Succinate [mitochondrion] + Sulfate [cytoplasm] <-> Sulfate [mitochondrion] + Succinate [cytoplasm]. SUC_SO4_mc, no gene assigned.
- Succinate [cytoplasm] -> sSUC [biomass]. sSUC_biomass, no gene assigned.
- Succinate [cytoplasm] + OXALACETIC_ACID [mitochondrion] <-> OXALACETIC_ACID [cytoplasm] + Succinate [mitochondrion]. OAA_SUC_mc, no gene assigned.
- Sulfate [cytoplasm] + OXALACETIC_ACID [mitochondrion] <-> Sulfate [mitochondrion] + OXALACETIC_ACID [cytoplasm]. OAA_SO4_mc, no gene assigned.
- OXALACETIC_ACID [peroxisome] <-> OXALACETIC_ACID [cytoplasm]. OAA_xc, no gene assigned.
- 0.65 ATP + 0.35 aATP + OXALACETIC_ACID + 0.15 H+ -> 0.5 ADP + 0.5 aADP + PHOSPHO-ENOL-PYRUVATE + CARBON-DIOXIDE in the cytoplasm. PEPCARBOXYKIN-RXN_c, no gene assigned.
- 0.7 Pi [cytoplasm] + 0.3 aPi [cytoplasm] + PHOSPHO-ENOL-PYRUVATE [plastid] <-> 0.3 H+ [cytoplasm] + PHOSPHO-ENOL-PYRUVATE [cytoplasm] + Pi [plastid]. PEP_Pi_pc, no gene assigned.
- 0.8 ADP [plastid] + 0.2 aADP [plastid] + 0.5 H+ [cytoplasm] <-> 0.5 aADP [cytoplasm] + 0.2 H+ [plastid] + 0.5 ADP [cytoplasm]. ADP_pc, no gene assigned.
- 0.1 H+ [plastid] + 0.1 aATP [plastid] + 0.3 aPi [cytoplasm] + 0.5 ADP [cytoplasm] + 0.7 Pi [cytoplasm] + 0.9 ATP [plastid] + 0.5 aADP [cytoplasm] <-> Pi [plastid] + 0.2 aADP [plastid] + 0.65 ATP [cytoplasm] + 0.35 aATP [cytoplasm] + 0.45 H+ [cytoplasm] + 0.8 ADP [plastid]. ATP_ADP_Pi_pc, no gene assigned.
- 2.4 ADP [plastid] + 3 Pi [plastid] + 14 H+ [thylakoid] + 0.6 aADP [plastid] -> 11.3 H+ [plastid] + 0.3 aATP [plastid] + 3 H2O [plastid] + 2.7 ATP [plastid]. Plastidial_ATP_Synthase_p, no gene assigned.
- 0.9 ATP [plastid] + 0.1 aATP [plastid] + 0.35 H+ [cytoplasm] <-> 0.1 H+ [plastid] + 0.65 ATP [cytoplasm] + 0.35 aATP [cytoplasm]. ATP_pc, no gene assigned.
- H2O [cytoplasm] + 0.65 ATP [cytoplasm] + 1.45 H+ [cytoplasm] + 0.35 aATP [cytoplasm] -> 0.3 aPi [cytoplasm] + 0.5 aADP [cytoplasm] + 2 H+ [vacuole] + 0.7 Pi [cytoplasm] + 0.5 ADP [cytoplasm]. PROTONATP_rev_vc, no gene assigned.
- 0.1 H+ [mitochondrion] + 0.1 aATP [mitochondrion] + 0.9 ATP [mitochondrion] + 0.5 aADP [cytoplasm] + 0.5 ADP [cytoplasm] <-> 0.8 ADP [mitochondrion] + 0.65 ATP [cytoplasm] + 0.35 aATP [cytoplasm] + 0.2 aADP [mitochondrion] + 0.15 H+ [cytoplasm]. ATP_ADP_mc, no gene assigned.
- 2.4 ADP [mitochondrion] + 0.6 aADP [mitochondrion] + 10 H+ [mitochondrial intermembrane space] + 3 Pi [mitochondrion] -> 3 H2O [mitochondrion] + 0.3 aATP [mitochondrion] + 2.7 ATP [mitochondrion] + 7.3 H+ [mitochondrion]. Mitochondrial_ATP_Synthase_m, no gene assigned.
- 0.35 H+ [cytoplasm] + AMP [cytoplasm] + 0.9 ATP [mitochondrion] + 0.1 aATP [mitochondrion] <-> 0.35 aATP [cytoplasm] + AMP [mitochondrion] + 0.1 H+ [mitochondrion] + 0.65 ATP [cytoplasm]. ATP_AMP_mc, no gene assigned.
- 0.1989 ATP + 0.1071 aATP + 0.306 H2O -> 0.153 aADP + 0.0918 aPi + 0.1683 H+ + Protein processing cost + 0.2142 Pi + 0.153 ADP in the cytoplasm. Protein_Processing_c, no gene assigned.
- Protein tranlocation cost [cytoplasm] + H2O [cytoplasm] + Charged SER tRNAs [cytoplasm] + Protein polymerisation cost [cytoplasm] + Protein processing cost [cytoplasm] -> SER_tRNAs [cytoplasm] + 2 H+ [cytoplasm] + pSER [biomass]. pSER_biomass, no gene assigned.
- Protein polymerisation cost [cytoplasm] + Charged THR tRNAs [cytoplasm] + Protein processing cost [cytoplasm] + H2O [cytoplasm] + Protein tranlocation cost [cytoplasm] -> pTHR [biomass] + THR_tRNAs [cytoplasm] + 2 H+ [cytoplasm]. pTHR_biomass, no gene assigned.
- Protein tranlocation cost [cytoplasm] + Charged GLT tRNAs [cytoplasm] + H2O [cytoplasm] + Protein processing cost [cytoplasm] + Protein polymerisation cost [cytoplasm] -> 2 H+ [cytoplasm] + GLT_tRNAs [cytoplasm] + pGLU [biomass]. pGLU_biomass, no gene assigned.
- Protein processing cost [cytoplasm] + Charged LEU tRNAs [cytoplasm] + Protein tranlocation cost [cytoplasm] + H2O [cytoplasm] + Protein polymerisation cost [cytoplasm] -> LEU_tRNAs [cytoplasm] + 2 H+ [cytoplasm] + pLEU [biomass]. pLEU_biomass, no gene assigned.
- Protein polymerisation cost [cytoplasm] + Protein processing cost [cytoplasm] + Protein tranlocation cost [cytoplasm] + Charged PHE tRNAs [cytoplasm] + H2O [cytoplasm] -> pPHE [biomass] + PHE_tRNAs [cytoplasm] + 2 H+ [cytoplasm]. pPHE_biomass, no gene assigned.
- Charged ILE tRNAs [cytoplasm] + Protein processing cost [cytoplasm] + H2O [cytoplasm] + Protein polymerisation cost [cytoplasm] + Protein tranlocation cost [cytoplasm] -> 2 H+ [cytoplasm] + ILE_tRNAs [cytoplasm] + pILE [biomass]. pILE_biomass, no gene assigned.
- Charged ASP tRNAs [cytoplasm] + Protein tranlocation cost [cytoplasm] + Protein polymerisation cost [cytoplasm] + Protein processing cost [cytoplasm] + H2O [cytoplasm] -> ASP_tRNAs [cytoplasm] + pASP [biomass] + 2 H+ [cytoplasm]. pASP_biomass, no gene assigned.
- Protein processing cost [cytoplasm] + Charged VAL tRNAs [cytoplasm] + Protein polymerisation cost [cytoplasm] + H2O [cytoplasm] + Protein tranlocation cost [cytoplasm] -> pVAL [biomass] + VAL_tRNAs [cytoplasm] + 2 H+ [cytoplasm]. pVAL_biomass, no gene assigned.
- H2O [cytoplasm] + Protein tranlocation cost [cytoplasm] + Charged MET tRNAs [cytoplasm] + Protein polymerisation cost [cytoplasm] + Protein processing cost [cytoplasm] -> 2 H+ [cytoplasm] + pMET [biomass] + MET_tRNAs [cytoplasm]. pMET_biomass, no gene assigned.
- H2O [cytoplasm] + Protein processing cost [cytoplasm] + Protein polymerisation cost [cytoplasm] + Protein tranlocation cost [cytoplasm] + Charged ALA tRNAs [cytoplasm] -> ALA_tRNAs [cytoplasm] + 2 H+ [cytoplasm] + pALA [biomass]. pALA_biomass, no gene assigned.
- Charged TYR tRNAs [cytoplasm] + Protein processing cost [cytoplasm] + Protein polymerisation cost [cytoplasm] + Protein tranlocation cost [cytoplasm] + H2O [cytoplasm] -> pTYR [biomass] + TYR_tRNAs [cytoplasm] + 2 H+ [cytoplasm]. pTYR_biomass, no gene assigned.
- Charged LYS tRNAs [cytoplasm] + Protein tranlocation cost [cytoplasm] + H2O [cytoplasm] + Protein polymerisation cost [cytoplasm] + Protein processing cost [cytoplasm] -> pLYS [biomass] + 2 H+ [cytoplasm] + LYS_tRNAs [cytoplasm]. pLYS_biomass, no gene assigned.
- Protein polymerisation cost [cytoplasm] + Protein processing cost [cytoplasm] + Charged ASN tRNAs [cytoplasm] + Protein tranlocation cost [cytoplasm] + H2O [cytoplasm] -> ASN_tRNAs [cytoplasm] + 2 H+ [cytoplasm] + pASN [biomass]. pASN_biomass, no gene assigned.
- H2O [cytoplasm] + Protein processing cost [cytoplasm] + Protein polymerisation cost [cytoplasm] + Charged ARG tRNAs [cytoplasm] + Protein tranlocation cost [cytoplasm] -> 2 H+ [cytoplasm] + pARG [biomass] + ARG_tRNAs [cytoplasm]. pARG_biomass, no gene assigned.
- Protein tranlocation cost [cytoplasm] + H2O [cytoplasm] + Charged GLN tRNAs [cytoplasm] + Protein polymerisation cost [cytoplasm] + Protein processing cost [cytoplasm] -> 2 H+ [cytoplasm] + GLN_tRNAs [cytoplasm] + pGLN [biomass]. pGLN_biomass, no gene assigned.
- Protein processing cost [cytoplasm] + Protein polymerisation cost [cytoplasm] + Charged HIS tRNAs [cytoplasm] + H2O [cytoplasm] + Protein tranlocation cost [cytoplasm] -> HIS_tRNAs [cytoplasm] + pHIS [biomass] + 2 H+ [cytoplasm]. pHIS_biomass, no gene assigned.
- Protein tranlocation cost [cytoplasm] + Protein polymerisation cost [cytoplasm] + Protein processing cost [cytoplasm] + Charged GLY tRNAs [cytoplasm] + H2O [cytoplasm] -> 2 H+ [cytoplasm] + pGLY [biomass] + GLY_tRNAs [cytoplasm]. pGLY_biomass, no gene assigned.
- 0.7 Pi [cytoplasm] + XYLULOSE-5-PHOSPHATE [plastid] + 0.3 aPi [cytoplasm] <-> Pi [plastid] + XYLULOSE-5-PHOSPHATE [cytoplasm] + 0.3 H+ [cytoplasm]. X5P_Pi_pc, no gene assigned.
- 0.7 Pi [peroxisome] + 0.3 aPi [peroxisome] + 0.3 H+ [cytoplasm] <-> 0.7 Pi [cytoplasm] + 0.3 H+ [peroxisome] + 0.3 aPi [cytoplasm]. Pi_xc, no gene assigned.
- 0.3 aPi [cytoplasm] + DIHYDROXY-ACETONE-PHOSPHATE [plastid] + 0.7 Pi [cytoplasm] <-> 0.3 H+ [cytoplasm] + DIHYDROXY-ACETONE-PHOSPHATE [cytoplasm] + Pi [plastid]. DHAP_Pi_pc, no gene assigned.
- 3-Phosphoglycerate [cytoplasm] + DIHYDROXY-ACETONE-PHOSPHATE [plastid] <-> 3-Phosphoglycerate [plastid] + DIHYDROXY-ACETONE-PHOSPHATE [cytoplasm]. DHAP_3PGA_pc, no gene assigned.
- Glyceraldehyde3-phosphate [plastid] + 3-Phosphoglycerate [cytoplasm] <-> Glyceraldehyde3-phosphate [cytoplasm] + 3-Phosphoglycerate [plastid]. GAP_3PGA_pc, no gene assigned.
- 0.7 Pi [cytoplasm] + 3-Phosphoglycerate [plastid] + 0.3 aPi [cytoplasm] <-> Pi [plastid] + 0.3 H+ [cytoplasm] + 3-Phosphoglycerate [cytoplasm]. 3PGA_Pi_pc, no gene assigned.
- Glyceraldehyde3-phosphate [plastid] + 0.3 aPi [cytoplasm] + 0.7 Pi [cytoplasm] <-> Glyceraldehyde3-phosphate [cytoplasm] + 0.3 H+ [cytoplasm] + Pi [plastid]. GAP_Pi_pc, no gene assigned.
- GDP-MANNOSE + 0.3 aPi + 0.7 Pi -> 0.5 aGDP + 0.5 GDP + 0.8 H+ + MANNOSE-1P in the cytoplasm. MANNPGUANYLTRANGDP_RXN_c, no gene assigned.
- GLC-6-P [plastid] + 0.7 Pi [cytoplasm] + 0.3 aPi [cytoplasm] <-> 0.3 H+ [cytoplasm] + GLC-6-P [cytoplasm] + Pi [plastid]. G6P_Pi_pc, no gene assigned.
- GDP-D-GLUCOSE + 0.7 Pi + 0.3 aPi -> 0.5 GDP + GLC-1-P + 0.8 H+ + 0.5 aGDP in the cytoplasm. RXN_10786_c, no gene assigned.
- Heteroglycans + 0.7 Pi + 0.3 aPi <-> GLC-1-P + 0.3 H+ in the cytoplasm. RXN0_5184_c, no gene assigned.
- Pi [mitochondrion] + H+ [mitochondrion] <-> 0.3 aPi [cytoplasm] + 0.7 H+ [cytoplasm] + 0.7 Pi [cytoplasm]. Pi_PROTON_mc, no gene assigned.
- H2O [cytoplasm] + 0.35 aATP [cytoplasm] + 0.65 ATP [cytoplasm] + 0.45 H+ [cytoplasm] -> 0.3 aPi [cytoplasm] + 0.5 aADP [cytoplasm] + 0.7 Pi [cytoplasm] + 0.5 ADP [cytoplasm] + H+ [extracellular]. PROTON_ATPase_c, no gene assigned.
- 0.35 aATP [cytoplasm] + 0.65 ATP [cytoplasm] + AMP [peroxisome] + 0.35 H+ [peroxisome] <-> AMP [cytoplasm] + 0.65 ATP [peroxisome] + 0.35 H+ [cytoplasm] + 0.35 aATP [peroxisome]. AMP_ATP_xc, no gene assigned.
- CO-A + Acetate + 0.65 ATP + 0.35 aATP -> ACETYL-COA + AMP + 0.35 aPPI + 0.65 PPi in the peroxisome. ACETATE_COA_LIGASE_RXN_x, no gene assigned.
- 0.35 aPPI + H2O + 0.65 PPi -> 1.4 Pi + 0.75 H+ + 0.6 aPi in the peroxisome. INORGPYROPHOSPHAT-RXN:Inorganic pyrophosphatase (EC 3.6.1.1), no gene assigned.
- H2O [cytoplasm] + 0.35 aATP [cytoplasm] + Palmitate [cytoplasm] + 0.65 ATP [cytoplasm] -> AMP [cytoplasm] + 0.35 aPPI [cytoplasm] + FattyAcid [biomass] + 0.65 PPi [cytoplasm]. FattyAcid_biomass, no gene assigned.
- H2O [cytoplasm] + 0.25 H+ [cytoplasm] + 0.35 aPPI [cytoplasm] + 0.65 PPi [cytoplasm] -> 1.4 Pi [cytoplasm] + 0.6 aPi [cytoplasm] + H+ [vacuole]. PROTON_PPi_rev_vc, no gene assigned.
- H2O + 0.35 aPPI + 0.65 PPi -> 0.75 H+ + 0.6 aPi + 1.4 Pi in the cytoplasm. INORGPYROPHOSPHAT-RXN:Inorganic pyrophosphatase (EC 3.6.1.1), no gene assigned.
- 0.35 aATP + 0.65 ATP + H2O -> 0.3 aPi + 0.7 Pi + 0.5 aADP + 0.5 ADP + 0.55 H+ in the cytoplasm. ATPase_tx, no gene assigned.
- 0.93925 ATP + 1.445 H2O + 0.50575 aATP -> 0.7225 aADP + 0.79475 H+ + 1.0115 Pi + Protein tranlocation cost + 0.4335 aPi + 0.7225 ADP in the cytoplasm. Protein_Translocation_c, no gene assigned.